metaCycRxns (SysBioChalmers/RAVEN): quinate degradation I
Organism: an organism or community that the file does not name
3 reactions.

1. NAD(P)+-independent quinate dehydrogenase, EC 1.1.5.8
   Quinate + Quinones -> 5-Dehydroquinate + Reduced-Quinones

2. 3-Dehydroquinate hydro-lyase, EC 4.2.1.10
   5-Dehydroquinate <-> 3-Dehydroshikimate + H2O

3. 3-Dehydroshikimate hydro-lyase, EC 4.2.1.118
   3-Dehydroshikimate -> Protocatechuate + H2O